Ubiquinone and other terpenoid-quinone biosynthesis in Lactobacillus acidophilus
Subsystem of Lactobacillus acidophilus CIRM-BIA 445 (Tjmoutinho/Lactobacillus), a genome-scale metabolic model of Lactobacillus acidophilus. It holds 7 reactions and 2 genes.
The model file names no subsystems; reactions are grouped by the subsystem or pathway that their identifiers have in BiGG, VMH, KEGG or MetaCyc, so a group may be only a fragment of its pathway.

reaction | equation | compartment | EC | gene rule | PMID
L-Tyrosine:2-oxoglutarate aminotransferase | 2-Oxoglutarate + L-Tyrosine ⇌ L-Glutamate + p-hydroxyphenylpyruvate | cytosol | 2.6.1.1, 2.6.1.5, 2.6.1.57 | 1226678_._3_._peg_._542 or 1226678_._3_._peg_._543 | -
rxn03397_c | S-Adenosyl-L-methionine + 2-Octaprenyl-6-methoxy-1,4-benzoquinone → S-Adenosyl-homocysteine + H+ + 2-Octaprenyl-3-methyl-6-methoxy-1,4-benzoquinone | cytosol | 2.1.1.201 | - | -
2-Octaprenyl-3-methyl-6-methoxy-1,4-benzoquinone ,NADPH2:oxygen oxidoreductase | NADPH + O2 + H+ + 2-Octaprenyl-3-methyl-6-methoxy-1,4-benzoquinone → H2O + NADP + 2-Octaprenyl-3-methyl-5-hydroxy-6-methoxy-1,4-benzoquinone | cytosol | 1.14.13.- | - | -
3-demethylubiquinone-9 3-o-methyltransferase | S-Adenosyl-L-methionine + 2-Octaprenyl-3-methyl-5-hydroxy-6-methoxy-1,4-benzoquinone → S-Adenosyl-homocysteine + H+ + Ubiquinone-8 | cytosol | 2.1.1.64 | - | -
all-trans-octaprenyl-diphosphate:4-hydroxybenzoate 3-octaprenyltransferase | 4-Hydroxybenzoate + Farnesylfarnesylgeraniol → PPi + H+ + 3-Octaprenyl-4-hydroxybenzoate | cytosol | 2.5.1.-, 2.5.1.39 | - | -
3-octaprenyl-4-hydroxybenzoate carboxy-lyase | H+ + 3-Octaprenyl-4-hydroxybenzoate → CO2 + 2-Octaprenylphenol | cytosol | 4.1.1.- | - | -
S-adenosyl-L-methionine:3-(all-trans-octaprenyl)benzene-1,2-diol 2-O-methyltransferase | S-Adenosyl-L-methionine + 2-Octaprenyl-6-hydroxyphenol → S-Adenosyl-homocysteine + H+ + 2-Octaprenyl-6-methoxyphenol | cytosol | 2.1.1.222 | - | -

Genes: 1226678_._3_._peg_._542, 1226678_._3_._peg_._543